filtered-Reactions.tbl (DriesClose/Validation-PaRMMoSaHN): methyl ketone biosynthesis (engineered)
Organism: an organism or community that the file does not name
5 reactions and 1 gene.

1. acyl-CoA oxidase (octadecanoyl-CoA), peroxisomal, EC 1.3.3.6
   H+ + O2 + strcoa => H2O2 + (2E)-Octadecenoyl-CoA  (cytosol)
   Genes: NOEMGP_14465

2. acyl-CoA oxidase (hexadecanoyl-CoA), peroxisomal, EC 1.3.3.6
   O2 + Palmitoyl-CoA => H2O2 + (2E)-Hexadecenoyl-CoA  (cytosol)
   Genes: NOEMGP_14465

3. acyl-CoA oxidase, EC 1.3.3.6
   O2 + Myristoyl-CoA => H2O2 + (2E)-Tetradecenoyl-CoA  (cytosol)
   Genes: NOEMGP_14465

4. acyl-CoA oxidase (dodecanoyl-CoA), peroxisomal, EC 1.3.3.6
   O2 + Lauroyl-CoA => H2O2 + (2E)-Dodecenoyl-CoA  (cytosol)
   Genes: NOEMGP_14465

5. acyl-CoA oxidase (decanoyl-CoA), peroxisomal, EC 1.3.3.6
   O2 + Decanoyl-CoA => H2O2 + (2E)-Decenoyl-CoA  (cytosol)
   Genes: NOEMGP_14465